Cardiolipin Biosynthesis CL(15:0/i-15:0/i-18:0/18:2(9Z,11Z)) (SMP0223052)

Organism: Homo sapiens
Category: Metabolite Pathway / Metabolic

Summary
Cardiolipin (CL) is an important component of the inner mitochondrial membrane where it constitutes about 20% of the total lipid composition. It is essential for the optimal function of numerous enzymes that are involved in mitochondrial energy metabolism (Wikipedia). Cardiolipin biosynthesis occurs mainly in the mitochondria, but there also exists an alternative synthesis route for CDP-diacylglycerol that takes place in the endoplasmic reticulum. This second route may supplement this pathway. All membrane-localized enzymes are coloured dark green in the image. First, dihydroxyacetone phosphate (or glycerone phosphate) from glycolysis is used by the cytosolic enzyme glycerol-3-phosphate dehydrogenase [NAD(+)] to synthesize sn-glycerol 3-phosphate. Second, the mitochondrial outer membrane enzyme glycerol-3-phosphate acyltransferase esterifies an acyl-group to the sn-1 position of sn-glycerol 3-phosphate to form 1-acyl-sn-glycerol 3-phosphate (lysophosphatidic acid or LPA). Third, the enzyme 1-acyl-sn-glycerol-3-phosphate acyltransferase converts LPA into phosphatidic acid (PA or 1,2-diacyl-sn-glycerol 3-phosphate) by esterifying an acyl-group to the sn-2 position of the glycerol backbone. PA is then transferred to the inner mitochondrial membrane to continue cardiolipin synthesis. Fourth, magnesium-dependent phosphatidate cytidylyltransferase catalyzes the conversion of PA into CDP-diacylglycerol. Fifth, CDP-diacylglycerol--glycerol-3-phosphate 3-phosphatidyltransferase synthesizes phosphatidylglycerophosphate (PGP). Sixth, phosphatidylglycerophosphatase and protein-tyrosine phosphatase dephosphorylates PGP to form phosphatidylglycerol (PG). Last, cardiolipin synthase catalyzes the synthesis of cardiolipin by transferring a phosphatidyl group from a second CDP-diacylglycerol to PG. It requires a divalent metal cation cofactor.

Proteins
Glycerol-3-phosphate dehydrogenase [NAD(+)], cytoplasmic (GPD1, P21695); 1-Acyl-sn-glycerol-3-phosphate acyltransferase epsilon (AGPAT5, Q9NUQ2); Phosphatidate cytidylyltransferase 2 (CDS2, O95674); CDP-diacylglycerol--glycerol-3-phosphate 3-phosphatidyltransferase, mitochondrial (PGS1, Q32NB8); Phosphatidylglycerophosphatase and protein-tyrosine phosphatase 1 (PTPMT1, Q8WUK0); Cardiolipin synthase (CRLS1, Q9UJA2); Glycerol-3-phosphate acyltransferase

Genes in the diagram
GPAM

Metabolites
CDP-DG(15:0/15:0); Coenzyme A; Cytidine monophosphate; Cytidine triphosphate; Dihydroxyacetone phosphate; Glycerol 3-phosphate; Hydrogen Ion; LysoPA(15:0/0:0); NAD; NADH; Oleoyl-CoA; PA(15:0/15:0); PG(16:0/16:0); PGP(15:0/15:0); Phosphate; Pyrophosphate; Tetradecanoyl-CoA ; Water

Reactions among these elements
1. Dihydroxyacetone phosphate + NADH => Glycerol 3-phosphate + NAD; catalyst: Glycerol-3-phosphate dehydrogenase [NAD(+)], cytoplasmic (GPD1)
2. CDP-DG(15:0/15:0) + Glycerol 3-phosphate => PGP(15:0/15:0) + Cytidine monophosphate; catalyst: CDP-diacylglycerol--glycerol-3-phosphate 3-phosphatidyltransferase, mitochondrial

References
PMID 16678169, PMID 21173190, PMID 22409430, PMID 18238778, PMID 16460752, PMID 24549054, PMID 7772607, PMID 14702039, PMID 17974005